A KEGG organism pathway
Organism: Erythranthe guttata (spotted monkey flower) (Eukaryotes > Plants > Eudicots > Lopseed family) (part 5 of 13)
Projected from a reference pathway through KEGG orthologs, so not all of it need apply to this organism.

Reaction sequence 56:
1. L-Ornithine <=> L-Glutamate 5-semialdehyde. L-Ornithine + 2-Oxoglutarate <=> L-Glutamate 5-semialdehyde + L-Glutamate (R00667, EC 2.6.1.13). Catalysed by ornithine--oxo-acid transaminase: DELTA-OAT (105962480).
2. L-Glutamate 5-semialdehyde <=> (S)-1-Pyrroline-5-carboxylate. L-Glutamate 5-semialdehyde <=> (S)-1-Pyrroline-5-carboxylate + H2O (R03314). Non-enzymatic.
3. (S)-1-Pyrroline-5-carboxylate <=> L-Proline. L-Proline + NAD+ <=> (S)-1-Pyrroline-5-carboxylate + NADH + H+ (R01248, EC 1.5.1.2). Catalysed by pyrroline-5-carboxylate reductase: P5CR (105976760). Alternatively: L-Proline + NADP+ <=> (S)-1-Pyrroline-5-carboxylate + NADPH + H+ (R01251, EC 1.5.1.2). Catalysed by pyrroline-5-carboxylate reductase: P5CR.
4. L-Proline <=> (S)-1-Pyrroline-5-carboxylate. L-Proline + Quinone <=> (S)-1-Pyrroline-5-carboxylate + Hydroquinone (R01253, EC 1.5.5.2). Catalysed by proline dehydrogenase: 105955762, 105971904.

Reaction sequence 57:
1. 5-(2-Hydroxyethyl)-4-methylthiazole <=> 4-Methyl-5-(2-phosphooxyethyl)thiazole. ATP + 5-(2-Hydroxyethyl)-4-methylthiazole <=> ADP + 4-Methyl-5-(2-phosphooxyethyl)thiazole (R04448, EC 2.7.1.50). Catalysed by hydroxyethylthiazole kinase: 105950843.
2. New starting compound: 4-Amino-5-hydroxymethyl-2-methylpyrimidine <=> 4-Amino-2-methyl-5-(phosphooxymethyl)pyrimidine. ATP + 4-Amino-5-hydroxymethyl-2-methylpyrimidine <=> ADP + 4-Amino-2-methyl-5-(phosphooxymethyl)pyrimidine (R03471, EC 2.7.1.49). Catalysed by hydroxymethylpyrimidine kinase / phosphomethylpyrimidine kinase / thiamine-phosphate diphosphorylase: TH1.
3. 4-Amino-2-methyl-5-(phosphooxymethyl)pyrimidine <=> 4-Amino-5-hydroxymethyl-2-methylpyrimidine diphosphate. Reaction R04509 (TH1), as in step 4 of reaction sequence 36.
4. 4-Amino-5-hydroxymethyl-2-methylpyrimidine diphosphate + 4-Methyl-5-(2-phosphooxyethyl)thiazole <=> Thiamin monophosphate. 4-Amino-5-hydroxymethyl-2-methylpyrimidine diphosphate + 4-Methyl-5-(2-phosphooxyethyl)thiazole <=> Diphosphate + Thiamin monophosphate (R03223, EC 2.5.1.3). Catalysed by hydroxymethylpyrimidine kinase / phosphomethylpyrimidine kinase / thiamine-phosphate diphosphorylase: TH1.

Reaction sequence 58:
1. Lycopene <=> delta-Carotene (R06963, EC 5.5.1.18). Catalysed by lycopene epsilon-cyclase: LUT2 (105968091).
2. delta-Carotene <=> alpha-Carotene (R06962, EC 5.5.1.19). Catalysed by lycopene beta-cyclase: LYC (105949322).
3. alpha-Carotene <=> Zeinoxanthin. alpha-Carotene + 2 Reduced ferredoxin + H+ + Oxygen <=> Zeinoxanthin + 2 Oxidized ferredoxin + H2O (R07530, EC 1.14.15.24, 1.14.-.-). Catalysed by beta-carotene 3-hydroxylase: 105971900, 105977848; beta-ring hydroxylase: CYP97A3 (105955478).
4. Zeinoxanthin <=> Lutein. Zeinoxanthin + [Reduced NADPH---hemoprotein reductase] + Oxygen <=> Lutein + [Oxidized NADPH---hemoprotein reductase] + H2O (R07531, EC 1.14.14.158). Catalysed by carotenoid epsilon hydroxylase: LUT1 (105952850).

Reaction sequence 59:
1. Violaxanthin <=> Antheraxanthin. Violaxanthin + Ascorbate <=> Antheraxanthin + Dehydroascorbate + H2O (R07178, EC 1.23.5.1). Catalysed by violaxanthin de-epoxidase: NPQ1 (105955482).
2. Antheraxanthin <=> Zeaxanthin. Antheraxanthin + Ascorbate <=> Zeaxanthin + Dehydroascorbate + H2O (R07179, EC 1.23.5.1). Catalysed by violaxanthin de-epoxidase: NPQ1.
3. Zeaxanthin <=> Antheraxanthin. Zeaxanthin + 2 Reduced ferredoxin + 2 H+ + Oxygen <=> Antheraxanthin + 2 Oxidized ferredoxin + H2O (R06946, EC 1.14.15.21). Catalysed by zeaxanthin epoxidase: 105955898, 105969527, ABA1 (105972925).
4. Antheraxanthin <=> Violaxanthin. Antheraxanthin + 2 Reduced ferredoxin + 2 H+ + Oxygen <=> Violaxanthin + 2 Oxidized ferredoxin + H2O (R06947, EC 1.14.15.21). Catalysed by zeaxanthin epoxidase: 105955898, 105969527, ABA1.

Reaction sequence 60:
1. Lycopene <=> gamma-Carotene (R05341, EC 5.5.1.19). Catalysed by lycopene beta-cyclase: LYC.
2. gamma-Carotene <=> beta-Carotene (R03824, EC 5.5.1.19). Catalysed by lycopene beta-cyclase: LYC.
3. beta-Carotene => beta-Cryptoxanthin. beta-Carotene + 2 Reduced ferredoxin + H+ + Oxygen <=> beta-Cryptoxanthin + 2 Oxidized ferredoxin + H2O (R07558, EC 1.14.15.24, 1.14.-.-). Catalysed by beta-carotene 3-hydroxylase: 105971900, 105977848; beta-ring hydroxylase: CYP97A3.
4. beta-Cryptoxanthin => Zeaxanthin. beta-Cryptoxanthin + 2 Reduced ferredoxin + H+ + Oxygen <=> Zeaxanthin + 2 Oxidized ferredoxin + H2O (R07559, EC 1.14.15.24, 1.14.-.-). Catalysed by beta-carotene 3-hydroxylase: 105971900, 105977848; beta-ring hydroxylase: CYP97A3.

Reaction sequence 61:
1. 3-Phospho-D-glycerate <=> 3-Phosphonooxypyruvate. 3-Phospho-D-glycerate + NAD+ <=> 3-Phosphonooxypyruvate + NADH + H+ (R01513, EC 1.1.1.95). Catalysed by D-3-phosphoglycerate dehydrogenase / 2-oxoglutarate reductase: 105954617, 105957531, 105975809.
2. 3-Phosphonooxypyruvate <=> O-Phospho-L-serine. O-Phospho-L-serine + 2-Oxoglutarate <=> 3-Phosphonooxypyruvate + L-Glutamate (R04173, EC 2.6.1.52). Catalysed by phosphoserine aminotransferase: 105965092.
3. O-Phospho-L-serine <=> L-Serine. O-Phospho-L-serine + H2O <=> L-Serine + Orthophosphate (R00582, EC 3.1.3.3). Catalysed by phosphoserine phosphatase: PSP (105973540).

Reaction sequence 62:
1. L-Glutamate <=> 4-Aminobutanoate. L-Glutamate <=> 4-Aminobutanoate + CO2 (R00261, EC 4.1.1.15). Catalysed by glutamate decarboxylase: 105950452, 105965109.
2. 4-Aminobutanoate <=> Succinate semialdehyde. 4-Aminobutanoate + Pyruvate <=> Succinate semialdehyde + L-Alanine (R10178, EC 2.6.1.96). Catalysed by 4-aminobutyrate---pyruvate transaminase: POP2 (105951954).
3. Succinate semialdehyde <=> Succinate. Succinate semialdehyde + NAD+ + H2O <=> Succinate + NADH + H+ (R00713, EC 1.2.1.24). Catalysed by succinate-semialdehyde dehydrogenase, mitochondrial: ALDH5F1 (105968862).

Reaction sequence 63:
1. L-Methionine <=> S-Adenosyl-L-methionine. Reaction R00177 (105956706, 105959110, MAT3, 105978159), as in step 1 of reaction sequence 14.
2. S-Adenosyl-L-methionine <=> 1-Aminocyclopropane-1-carboxylate. S-Adenosyl-L-methionine <=> 1-Aminocyclopropane-1-carboxylate + 5'-Methylthioadenosine (R00179, EC 4.4.1.14). Catalysed by 1-aminocyclopropane-1-carboxylate synthase: 105952698, 105953451, 105958911, 105965418, 105975860; 1-aminocyclopropane-1-carboxylate synthase 1/2/6: 105964048, 105973667, 105973822.
3. 1-Aminocyclopropane-1-carboxylate <=> Ethylene. 1-Aminocyclopropane-1-carboxylate + Ascorbate + Oxygen <=> Ethylene + Cyanide ion + Dehydroascorbate + CO2 + 2 H2O (R07214, EC 1.14.17.4). Catalysed by aminocyclopropanecarboxylate oxidase: 105962208, 105963449, ACO1 (105968528), EFE (105968771), 105969222, 105972927.

Reaction sequence 64:
1. Dimethylallyl diphosphate + Isopentenyl diphosphate <=> Geranyl diphosphate. Dimethylallyl diphosphate + Isopentenyl diphosphate <=> Diphosphate + Geranyl diphosphate (R01658, EC 2.5.1.1). Catalysed by farnesyl diphosphate synthase: 105962093, 105969547; geranylgeranyl diphosphate synthase, type II: GGR (105954651), 105959454, 105965657, 105968571, 105974436, 105974444; geranyl diphosphate synthase: GPS1 (105966593).
2. Geranyl diphosphate + Isopentenyl diphosphate <=> trans,trans-Farnesyl diphosphate. Geranyl diphosphate + Isopentenyl diphosphate <=> Diphosphate + trans,trans-Farnesyl diphosphate (R02003, EC 2.5.1.10). Catalysed by farnesyl diphosphate synthase: 105962093, 105969547; geranylgeranyl diphosphate synthase, type II: GGR, 105959454, 105965657, 105968571, 105974436, 105974444.
3. trans,trans-Farnesyl diphosphate + Isopentenyl diphosphate <=> Geranylgeranyl diphosphate. trans,trans-Farnesyl diphosphate + Isopentenyl diphosphate <=> Diphosphate + Geranylgeranyl diphosphate (R02061, EC 2.5.1.29). Catalysed by geranylgeranyl diphosphate synthase, type II: GGR, 105959454, 105965657, 105968571, 105974436, 105974444.

Reaction sequence 65:
1. Naringenin <=> Dihydrokaempferol. Naringenin + 2-Oxoglutarate + Oxygen <=> Dihydrokaempferol + Succinate + CO2 (R02444, EC 1.14.11.9). Catalysed by naringenin 3-dioxygenase: 105956424, 105959582.
2. Dihydrokaempferol <=> cis-3,4-Leucopelargonidin. cis-3,4-Leucopelargonidin + NADP+ <=> Dihydrokaempferol + NADPH + H+ (R03123, EC 1.1.1.219). Catalysed by bifunctional dihydroflavonol 4-reductase/flavanone 4-reductase: 105965285.
3. cis-3,4-Leucopelargonidin <=> Pelargonidin. cis-3,4-Leucopelargonidin + 2-Oxoglutarate + Oxygen <=> Pelargonidin + Succinate + CO2 + 2 H2O (R04276, EC 1.14.20.4). Catalysed by anthocyanidin synthase: LDOX (105967384).

Reaction sequence 66:
1. L-Glutamate <=> L-Glutamyl 5-phosphate. ATP + L-Glutamate <=> ADP + L-Glutamyl 5-phosphate (R00239, EC 2.7.2.11). Catalysed by delta-1-pyrroline-5-carboxylate synthetase: 105960416, 105970178, P5CS1 (105977744).
2. L-Glutamyl 5-phosphate <=> L-Glutamate 5-semialdehyde. L-Glutamate 5-semialdehyde + Orthophosphate + NADP+ <=> L-Glutamyl 5-phosphate + NADPH + H+ (R03313, EC 1.2.1.41). Catalysed by delta-1-pyrroline-5-carboxylate synthetase: 105960416, 105970178, P5CS1.
3. L-Glutamate 5-semialdehyde <=> (S)-1-Pyrroline-5-carboxylate. L-Glutamate 5-semialdehyde <=> (S)-1-Pyrroline-5-carboxylate + H2O (R03314). Non-enzymatic.
4. (S)-1-Pyrroline-5-carboxylate <=> L-Proline. Reaction R01251 (P5CR), as in step 3 of reaction sequence 56.

Reaction sequence 67:
1. Triacylglycerol <=> 1,2-Diacyl-sn-glycerol. Triacylglycerol + H2O <=> 1,2-Diacyl-sn-glycerol + Fatty acid (R02250, EC 3.1.1.3). Catalysed by TAG lipase / steryl ester hydrolase / phospholipase A2 / LPA acyltransferase: 105949337, 105976707.
2. 1,2-Diacyl-sn-glycerol <=> 1-Acylglycerol. 1,2-Diacyl-sn-glycerol + H2O <=> 1-Acylglycerol + Fatty acid (R02687, EC 3.1.1.3). Catalysed by TAG lipase / steryl ester hydrolase / phospholipase A2 / LPA acyltransferase: 105949337, 105976707.
3. 1-Acylglycerol <=> Glycerol. 1-Acylglycerol + H2O <=> Glycerol + Fatty acid (R01351, EC 3.1.1.23). Catalysed by acylglycerol lipase: 105948707, 105969149, 105972446, 105975988.

Reaction sequence 68:
1. Choline <=> Betaine aldehyde. Choline + Oxygen + 2 Reduced ferredoxin + 2 H+ <=> Betaine aldehyde + 2 H2O + 2 Oxidized ferredoxin (R07409, EC 1.14.15.7). Catalysed by choline monooxygenase: 105949963, 105950026.
2. Betaine aldehyde <=> Betaine. Betaine aldehyde + NAD+ + H2O <=> Betaine + NADH + 2 H+ (R02565, EC 1.2.1.8). Catalysed by betaine-aldehyde dehydrogenase: 105966789; aldehyde dehydrogenase family 7 member A1: 105955918, 105975985. Alternatively: Betaine aldehyde + NADP+ + H2O <=> Betaine + NADPH + 2 H+ (R02566, EC 1.2.1.8). Catalysed by betaine-aldehyde dehydrogenase: 105966789; aldehyde dehydrogenase family 7 member A1: 105955918, 105975985.

Reaction sequence 69:
1. Nitrate <=> Nitrite. Nitrite + NAD+ + H2O <=> Nitrate + NADH + H+ (R00794, EC 1.7.1.1, 1.7.1.2). Catalysed by nitrate reductase (NAD(P)H): 105974302. Alternatively: Nitrite + NADP+ + H2O <=> Nitrate + NADPH + H+ (R00796, EC 1.7.1.2, 1.7.1.3). Catalysed by nitrate reductase (NAD(P)H): 105974302.
2. Nitrite <=> Ammonia. Ammonia + 2 H2O + 6 Oxidized ferredoxin <=> Nitrite + 6 Reduced ferredoxin + 6 H+ (R00790, EC 1.7.7.1). Catalysed by ferredoxin-nitrite reductase: NIR1 (105957557).

Reaction sequence 70:
1. Pectin <=> Pectate. Pectin + n H2O <=> n Methanol + Pectate (R02362, EC 3.1.1.11). Catalysed by pectinesterase: 105948771, 105949380, 105949733, 105951083, 105952175, 105952551, 105952581, 105954513, 105954656, 105955387, 105955631, ATPMEPCRB (105957963), 105958251, 105960990, 105960999, 105961009, 105961021, 105961030, 105963686, 105963688, 105965566, 105966480, 105966484, 105966819, 105966820, 105968114, 105968280, 105968819, 105969240, 105969242, 105969442, 105969672, 105969711, 105970494, PME31 (105970862), 105970866, 105970896, 105971046, 105971703, 105971765, 105971919, 105973037, 105973966, 105975848, 105977452.
2. Pectate <=> Digalacturonate. Pectate + H2O <=> Digalacturonate + Pectate (R02360, EC 3.2.1.15). Catalysed by polygalacturonase: 105950547, 105950548, 105950551, 105950584, 105950587, 105955844, 105958934, 105959480, 105959484, 105959697, 105967298, 105970493, 105974109, 105975492, 105975494, 105976498, 105977212, 105977460.
3. Digalacturonate <=> D-Galacturonate. Digalacturonate + H2O <=> 2 D-Galacturonate (R07413, EC 3.2.1.67). Catalysed by galacturan 1,4-alpha-galacturonidase: 105949740, 105951582, 105951828, 105951885, 105951886, 105951887, 105951888, 105951889, 105952508, 105954646, 105959657, 105964459, 105966571, 105966674, 105974600.

Reaction sequence 71:
1. Ethanolamine <=> Ethanolamine phosphate. ATP + Ethanolamine <=> ADP + Ethanolamine phosphate (R01468, EC 2.7.1.82). Catalysed by ethanolamine kinase: EMB1187 (105966462); choline/ethanolamine kinase: 105948833, CK1 (105972615).
2. Ethanolamine phosphate <=> CDP-ethanolamine. CTP + Ethanolamine phosphate <=> Diphosphate + CDP-ethanolamine (R02038, EC 2.7.7.14). Catalysed by ethanolamine-phosphate cytidylyltransferase: PECT1 (105970076), 105970932.
3. CDP-ethanolamine <=> Phosphatidylethanolamine. CDP-ethanolamine + 1,2-Diacyl-sn-glycerol <=> CMP + Phosphatidylethanolamine (R02057, EC 2.7.8.1). Catalysed by ethanolaminephosphotransferase: AAPT2 (105967640), 105974613.

Reaction sequence 72:
1. Carbamoyl phosphate + L-Ornithine <=> L-Citrulline. Carbamoyl phosphate + L-Ornithine <=> Orthophosphate + L-Citrulline (R01398, EC 2.1.3.3). Catalysed by ornithine carbamoyltransferase: OTC (105962460).
2. L-Citrulline + L-Aspartate <=> N-(L-Arginino)succinate. ATP + L-Citrulline + L-Aspartate <=> AMP + Diphosphate + N-(L-Arginino)succinate (R01954, EC 6.3.4.5). Catalysed by argininosuccinate synthase: 105955249, 105956605.
3. N-(L-Arginino)succinate <=> L-Arginine + Fumarate. N-(L-Arginino)succinate <=> Fumarate + L-Arginine (R01086, EC 4.3.2.1). Catalysed by argininosuccinate lyase: 105967306.

Reaction sequence 73:
1. UDP-glucose <=> UDP-glucuronate. UDP-glucose + H2O + 2 NAD+ <=> UDP-glucuronate + 2 NADH + 2 H+ (R00286, EC 1.1.1.22). Catalysed by UDPglucose 6-dehydrogenase: 105960928, 105971166.
2. UDP-glucuronate <=> UDP-D-xylose. UDP-glucuronate <=> UDP-D-xylose + CO2 (R01384, EC 4.1.1.35). Catalysed by UDP-glucuronate decarboxylase: 105949343, 105952913, 105953767, 105956640, 105967440, 105970827, 105970905; UDP-apiose/xylose synthase: 105958530, 105959089.
3. UDP-D-xylose <=> UDP-L-arabinose. UDP-L-arabinose <=> UDP-D-xylose (R01473, EC 5.1.3.5). Catalysed by UDP-arabinose 4-epimerase: 105948887, 105951277, 105951958.

Reaction sequence 74:
1. D-Glucose 1-phosphate <=> UDP-glucose. Reaction R00289 (105956276, 105969474, USP, UGP3), as in step 1 of reaction sequence 44.
2. UDP-glucose <=> UDP-6-sulfoquinovose. UDP-glucose + Sulfite <=> UDP-6-sulfoquinovose + H2O (R05775, EC 3.13.1.1). Catalysed by UDP-sulfoquinovose synthase: SQD1 (105977194).
3. UDP-6-sulfoquinovose + 1,2-Diacyl-sn-glycerol <=> Sulfoquinovosyldiacylglycerol. UDP-6-sulfoquinovose + 1,2-Diacyl-sn-glycerol <=> Sulfoquinovosyldiacylglycerol + UDP (R06867). Catalysed by sulfoquinovosyltransferase: 105953044, SQD2 (105970086).

Reaction sequence 75:
1. UDP-glucose <=> UDP-4-dehydro-6-deoxy-D-glucose. UDP-glucose <=> UDP-4-dehydro-6-deoxy-D-glucose + H2O (R00293, EC 4.2.1.76). Catalysed by UDP-glucose 4,6-dehydratase: 105957132, 105966686, 105970366.
2. UDP-4-dehydro-6-deoxy-D-glucose <=> UDP-4-keto-rhamnose (R08704, EC 1.1.1.-, 5.1.3.-). Catalysed by 3,5-epimerase/4-reductase: NRS/ER (105958589).
3. UDP-4-keto-rhamnose <=> UDP-L-rhamnose. UDP-4-keto-rhamnose + NADPH + H+ <=> UDP-L-rhamnose + NADP+ (R08705, EC 1.1.1.-). Catalysed by 3,5-epimerase/4-reductase: NRS/ER.

Reaction sequence 76:
1. myo-Inositol <=> D-Glucuronate. myo-Inositol + Oxygen <=> D-Glucuronate + H2O (R01184, EC 1.13.99.1). Catalysed by inositol oxygenase: 105965493, 105969224, 105969270, 105969315, 105975917.
2. D-Glucuronate <=> D-Glucuronate 1-phosphate. ATP + D-Glucuronate <=> ADP + D-Glucuronate 1-phosphate (R01476, EC 2.7.1.43). Catalysed by glucuronokinase: 105961017.
3. D-Glucuronate 1-phosphate <=> UDP-glucuronate. UTP + D-Glucuronate 1-phosphate <=> Diphosphate + UDP-glucuronate (R01381, EC 2.7.7.64). Catalysed by UDP-sugar pyrophosphorylase: USP.

Reaction sequence 77:
1. Sulfate <=> Adenylyl sulfate. ATP + Sulfate <=> Diphosphate + Adenylyl sulfate (R00529, EC 2.7.7.4). Catalysed by 3'-phosphoadenosine 5'-phosphosulfate synthase: APS1 (105969622), 105970920.
2. Adenylyl sulfate <=> Sulfite. AMP + Sulfite + Glutathione disulfide <=> Adenylyl sulfate + 2 Glutathione (R05717, EC 1.8.4.9). Catalysed by adenylyl-sulfate reductase (glutathione): 105962230, 105968964.
3. Sulfite <=> Hydrogen sulfide. Hydrogen sulfide + 6 Oxidized ferredoxin + 3 H2O <=> Sulfite + 6 Reduced ferredoxin + 6 H+ (R00859, EC 1.8.7.1). Catalysed by sulfite reductase (ferredoxin): SIR (105949051).

Reaction sequence 78:
1. L-Serine <=> O-Acetyl-L-serine. L-Serine + Acetyl-CoA <=> O-Acetyl-L-serine + CoA (R00586, EC 2.3.1.30). Catalysed by serine O-acetyltransferase: 105962069, 105965556, 105968985, 105969096, 105969215.
2. O-Acetyl-L-serine + Hydrogen sulfide <=> L-Cysteine. O-Acetyl-L-serine + Hydrogen sulfide <=> L-Cysteine + Acetate (R00897, EC 2.5.1.47). Catalysed by cysteine synthase: 105953319, 105953965, OASB (105959495), 105968889; L-3-cyanoalanine synthase/ cysteine synthase: CYSC1 (105963830).

Reaction sequence 79:
1. L-Glutamate <=> gamma-L-Glutamyl-L-cysteine. ATP + L-Glutamate + L-Cysteine <=> ADP + Orthophosphate + gamma-L-Glutamyl-L-cysteine (R00894, EC 6.3.2.2). Catalysed by glutamate---cysteine ligase: GSH1 (105973753).
2. gamma-L-Glutamyl-L-cysteine <=> Glutathione. ATP + gamma-L-Glutamyl-L-cysteine + Glycine <=> ADP + Orthophosphate + Glutathione (R00497, EC 6.3.2.3). Catalysed by glutathione synthase: GSH2 (105958302).

Reaction sequence 80:
1. Sphingosine <=> Sphingosine 1-phosphate. Sphingosine + ATP <=> Sphingosine 1-phosphate + ADP (R01926, EC 2.7.1.91). Catalysed by sphingosine kinase: SPHK1 (105969076).
2. Sphingosine 1-phosphate <=> Ethanolamine phosphate. Sphingosine 1-phosphate <=> Ethanolamine phosphate + Hexadecenal (R06516, EC 4.1.2.27). Catalysed by sphinganine-1-phosphate aldolase: DPL1 (105957997).

Reaction sequence 81:
1. Octanoyl-[acp] <=> [Glycine cleavage system H]-N6-octanoyl-L-lysine. Octanoyl-[acp] + Glycine cleavage system H <=> [Glycine cleavage system H]-N6-octanoyl-L-lysine + Acyl-carrier protein (R12428, EC 2.3.1.181). Catalysed by lipoyl(octanoyl) transferase 2: LIP2 (105950252).
2. [Glycine cleavage system H]-N6-octanoyl-L-lysine <=> Dihydrolipoylprotein. [Glycine cleavage system H]-N6-octanoyl-L-lysine + [Fe-S] cluster scaffold protein carrying a [4Fe-4S]2+ cluster + 2 S-Adenosyl-L-methionine + 2 Reduced [2Fe-2S] ferredoxin + 8 H+ <=> Dihydrolipoylprotein + [Fe-S] cluster scaffold protein + 2 Hydrogen sulfide + 4 Fe2+ + 2 L-Methionine + 2 5'-Deoxyadenosine + 2 Oxidized [2Fe-2S] ferredoxin (R12424, EC 2.8.1.8). Catalysed by lipoyl synthase: 105966128, 105970602.

Reaction sequence 82:
1. Homogentisate + all-trans-Nonaprenyl diphosphate <=> 2-Methyl-6-solanyl-1,4-benzoquinol. Homogentisate + all-trans-Nonaprenyl diphosphate <=> 2-Methyl-6-solanyl-1,4-benzoquinol + Diphosphate + CO2 (R08782, EC 2.5.1.117). Catalysed by homogentisate solanesyltransferase: 105955266.
2. 2-Methyl-6-solanyl-1,4-benzoquinol <=> Plastoquinol-9. S-Adenosyl-L-methionine + 2-Methyl-6-solanyl-1,4-benzoquinol <=> S-Adenosyl-L-homocysteine + Plastoquinol-9 (R10709, EC 2.1.1.295). Catalysed by MPBQ/MSBQ methyltransferase: APG1.

Reaction sequence 83:
1. L-Arabinose <=> beta-L-Arabinose 1-phosphate. ATP + L-Arabinose <=> ADP + beta-L-Arabinose 1-phosphate (R01754, EC 2.7.1.46). Catalysed by L-arabinokinase: ARA1 (105975199).
2. beta-L-Arabinose 1-phosphate <=> UDP-L-arabinose. UTP + beta-L-Arabinose 1-phosphate <=> Diphosphate + UDP-L-arabinose (R03077, EC 2.7.7.64). Catalysed by UDP-sugar pyrophosphorylase: USP.

Reaction sequence 84:
1. GDP-mannose <=> GDP-4-dehydro-6-deoxy-D-mannose. GDP-mannose <=> GDP-4-dehydro-6-deoxy-D-mannose + H2O (R00888, EC 4.2.1.47). Catalysed by GDPmannose 4,6-dehydratase: GMD1 (105976957).
2. GDP-4-dehydro-6-deoxy-D-mannose <=> GDP-L-fucose. GDP-L-fucose + NADP+ <=> GDP-4-dehydro-6-deoxy-D-mannose + NADPH + H+ (R05692, EC 1.1.1.271). Catalysed by GDP-L-fucose synthase: 105958383.

Reaction sequence 85:
1. L-Fucose <=> L-Fucose 1-phosphate. ATP + L-Fucose <=> ADP + L-Fucose 1-phosphate (R03161, EC 2.7.1.52). Catalysed by fucokinase / fucose-1-phosphate guanylyltransferase: FKGP (105963921).
2. L-Fucose 1-phosphate <=> GDP-L-fucose. GTP + L-Fucose 1-phosphate <=> Diphosphate + GDP-L-fucose (R01951, EC 2.7.7.30). Catalysed by fucokinase / fucose-1-phosphate guanylyltransferase: FKGP.

Reaction sequence 86:
1. CO2 + D-Ribulose 1,5-bisphosphate <=> 3-Phospho-D-glycerate. D-Ribulose 1,5-bisphosphate + CO2 + H2O <=> 2 3-Phospho-D-glycerate (R00024, EC 4.1.1.39). Catalysed by ribulose-bisphosphate carboxylase small chain: 105957210, 105957213, 105958144, 105962755, 105975325.
2. 3-Phospho-D-glycerate <=> 3-Phospho-D-glyceroyl phosphate. Reaction R01512 (105961265, 105962145, 105962146), as in step 7 of reaction sequence 10.
3. 3-Phospho-D-glyceroyl phosphate <=> D-Glyceraldehyde 3-phosphate. Reaction R01061 (105961033, 105962150, 105968776, 105970565, 105970947, 105974060, 105974678), as in step 6 of reaction sequence 10. Alternatively: Reaction R01063 (GAPB, 105960013), as in step 6 of reaction sequence 10.
4. D-Glyceraldehyde 3-phosphate <=> Glycerone phosphate. Reaction R01015 (105956620, TIM, TPI), as in step 5 of reaction sequence 10.
5. D-Glyceraldehyde 3-phosphate + Glycerone phosphate <=> D-Fructose 1,6-bisphosphate. Reaction R01068 (105954227, FBA6, 105957699, 105965243, 105966153, 105968698), as in step 4 of reaction sequence 10.
6. D-Fructose 1,6-bisphosphate <=> D-Fructose 6-phosphate. Reaction R00762 (FBP, 105953014, 105953018, 105956106), as in step 8 of reaction sequence 19.
7. D-Fructose 6-phosphate + D-Glyceraldehyde 3-phosphate <=> D-Erythrose 4-phosphate + D-Xylulose 5-phosphate. Reaction R01067 (105955554, 105963700), as in step 8 of reaction sequence 8.
8. D-Erythrose 4-phosphate + Glycerone phosphate <=> Sedoheptulose 1,7-bisphosphate. Sedoheptulose 1,7-bisphosphate <=> Glycerone phosphate + D-Erythrose 4-phosphate (R01829, EC 4.1.2.13). Catalysed by fructose-bisphosphate aldolase, class I: 105954227, FBA6, 105957699, 105965243, 105966153, 105968698.
9. From the product of step 7: D-Erythrose 4-phosphate + D-Fructose 6-phosphate <=> Sedoheptulose 7-phosphate + D-Glyceraldehyde 3-phosphate. Reaction R08575 (105965643, TRA2), as in step 7 of reaction sequence 8.
10. From the product of step 8: Sedoheptulose 1,7-bisphosphate <=> Sedoheptulose 7-phosphate. Sedoheptulose 1,7-bisphosphate + H2O <=> Sedoheptulose 7-phosphate + Orthophosphate (R01845, EC 3.1.3.37). Catalysed by sedoheptulose-bisphosphatase: SBPASE (105953605).
11. Sedoheptulose 7-phosphate + D-Glyceraldehyde 3-phosphate <=> D-Ribose 5-phosphate + D-Xylulose 5-phosphate. Reaction R01641 (105955554, 105963700), as in step 6 of reaction sequence 8.
12. D-Ribose 5-phosphate <=> D-Ribulose 5-phosphate. Reaction R01056 (105948897, EMB3119, 105965705, 105966197), as in step 5 of reaction sequence 8.
13. From the product of step 11: D-Xylulose 5-phosphate <=> D-Ribulose 5-phosphate. Reaction R01529 (RPE, 105961047), as in step 4 of reaction sequence 8.
14. D-Ribulose 5-phosphate <=> D-Ribulose 1,5-bisphosphate. ATP + D-Ribulose 5-phosphate <=> ADP + D-Ribulose 1,5-bisphosphate (R01523, EC 2.7.1.19). Catalysed by phosphoribulokinase: PRK (105967115).

Reaction sequence 87:
1. Acetyl-CoA + Oxaloacetate <=> Citrate. Reaction R00351 (ATCS, 105964337, 105973858), as in step 1 of reaction sequence 23.
2. Citrate <=> Isocitrate. Reaction R01325 (105968585, 105972050), as in step 2 of reaction sequence 23. Then: Reaction R01900 (105968585, 105972050), as in step 2 of reaction sequence 23. Alternatively: Reaction R01324 (105968585, 105972050), as in step 2 of reaction sequence 23.
3. Isocitrate <=> 2-Oxoglutarate. Reaction R01899 (CICDH, 105961002, 105962164), as in step 3 of reaction sequence 23. Then: Reaction R00268 (CICDH, 105961002, 105962164), as in step 3 of reaction sequence 23. Alternatively: Reaction R00267 (CICDH, 105961002, 105962164), as in step 3 of reaction sequence 23. Alternatively: Reaction R00709 (105954660, 105956686, 105961193, 105961211), as in step 3 of reaction sequence 23.
4. 2-Oxoglutarate + Enzyme N6-(lipoyl)lysine => [Dihydrolipoyllysine-residue succinyltransferase] S-succinyldihydrolipoyllysine. 2-Oxoglutarate + Thiamin diphosphate <=> 3-Carboxy-1-hydroxypropyl-ThPP + CO2 (R00621, EC 1.2.4.2). Catalysed by 2-oxoglutarate dehydrogenase E1 component: 105951772, 105957067. Then: 3-Carboxy-1-hydroxypropyl-ThPP + Enzyme N6-(lipoyl)lysine <=> [Dihydrolipoyllysine-residue succinyltransferase] S-succinyldihydrolipoyllysine + Thiamin diphosphate (R03316, EC 1.2.4.2). Catalysed by 2-oxoglutarate dehydrogenase E1 component: 105951772, 105957067. Alternatively: 2-Oxoglutarate + Enzyme N6-(lipoyl)lysine <=> [Dihydrolipoyllysine-residue succinyltransferase] S-succinyldihydrolipoyllysine + CO2 (R01700, EC 1.2.4.2). Catalysed by 2-oxoglutarate dehydrogenase E1 component: 105951772, 105957067.
5. [Dihydrolipoyllysine-residue succinyltransferase] S-succinyldihydrolipoyllysine => Succinyl-CoA + Enzyme N6-(dihydrolipoyl)lysine. Succinyl-CoA + Enzyme N6-(dihydrolipoyl)lysine <=> CoA + [Dihydrolipoyllysine-residue succinyltransferase] S-succinyldihydrolipoyllysine (R02570, EC 2.3.1.61). Catalysed by 2-oxoglutarate dehydrogenase E2 component (dihydrolipoamide succinyltransferase): 105949201, 105949981.
6. Enzyme N6-(dihydrolipoyl)lysine <=> Enzyme N6-(lipoyl)lysine. Reaction R07618 (105949063, 105954684, 105960526, 105962785, 105962813), as in step 4 of reaction sequence 18.
7. Succinyl-CoA <=> Succinate. GTP + Succinate + CoA <=> GDP + Orthophosphate + Succinyl-CoA (R00432, EC 6.2.1.4). Catalysed by succinyl-CoA synthetase alpha subunit: 105959782, 105977796; succinyl-CoA synthetase beta subunit: 105950187, 105952036. Alternatively: ITP + Succinate + CoA <=> IDP + Orthophosphate + Succinyl-CoA (R00727, EC 6.2.1.4). Catalysed by succinyl-CoA synthetase alpha subunit: 105959782, 105977796; succinyl-CoA synthetase beta subunit: 105950187, 105952036.
8. Succinate <=> Fumarate. Quinone + Succinate <=> Hydroquinone + Fumarate (R02164, EC 1.3.5.1). Catalysed by succinate dehydrogenase (ubiquinone) flavoprotein subunit: SDH1-1 (105966823); succinate dehydrogenase (ubiquinone) iron-sulfur subunit: 105961026, SDH2-1 (105969933), SDH2-3 (105972922).
9. Fumarate <=> (S)-Malate. (S)-Malate <=> Fumarate + H2O (R01082, EC 4.2.1.2). Catalysed by fumarate hydratase, class II: 105954747.
10. (S)-Malate <=> Oxaloacetate. Reaction R00342 (105949824, 105952477, 105963043, 105956097, 105959766, MDH, 105973771), as in step 6 of reaction sequence 32.

Reaction sequence 88 (genes listed for only part of it):
1. GTP <=> Formamidopyrimidine nucleoside triphosphate. GTP + H2O <=> Formamidopyrimidine nucleoside triphosphate (R00428, EC 3.5.4.16). Catalysed by GTP cyclohydrolase IA: 105954427.
2. Formamidopyrimidine nucleoside triphosphate <=> 2,5-Diaminopyrimidine nucleoside triphosphate. Formamidopyrimidine nucleoside triphosphate + H2O <=> 2,5-Diaminopyrimidine nucleoside triphosphate + Formate (R05046, EC 3.5.4.16). Catalysed by GTP cyclohydrolase IA: 105954427.
3. 2,5-Diaminopyrimidine nucleoside triphosphate <=> 2,5-Diamino-6-(5'-triphosphoryl-3',4'-trihydroxy-2'-oxopentyl)-amino-4-oxopyrimidine (R05048, EC 3.5.4.16). Catalysed by GTP cyclohydrolase IA: 105954427.
4. 2,5-Diamino-6-(5'-triphosphoryl-3',4'-trihydroxy-2'-oxopentyl)-amino-4-oxopyrimidine <=> 7,8-Dihydroneopterin 3'-triphosphate. 7,8-Dihydroneopterin 3'-triphosphate + H2O <=> 2,5-Diamino-6-(5'-triphosphoryl-3',4'-trihydroxy-2'-oxopentyl)-amino-4-oxopyrimidine (R04639, EC 3.5.4.16). Catalysed by GTP cyclohydrolase IA: 105954427.
5. 7,8-Dihydroneopterin 3'-triphosphate <=> Dihydroneopterin phosphate. Reaction R04638. No gene is listed for this step.
6. Dihydroneopterin phosphate <=> 7,8-Dihydroneopterin. Reaction R04621. No gene is listed for this step.
7. 7,8-Dihydroneopterin <=> 6-(Hydroxymethyl)-7,8-dihydropterin. 7,8-Dihydroneopterin <=> Glycolaldehyde + 6-(Hydroxymethyl)-7,8-dihydropterin (R03504, EC 4.1.2.25). Catalysed by 7,8-dihydroneopterin aldolase/epimerase/oxygenase: 105956828.
8. 6-(Hydroxymethyl)-7,8-dihydropterin <=> 6-Hydroxymethyl-7,8-dihydropterin diphosphate. ATP + 6-(Hydroxymethyl)-7,8-dihydropterin <=> AMP + 6-Hydroxymethyl-7,8-dihydropterin diphosphate (R03503, EC 2.7.6.3). Catalysed by 2-amino-4-hydroxy-6-hydroxymethyldihydropteridine diphosphokinase / dihydropteroate synthase: 105967515.
9. From the product of step 7: 6-(Hydroxymethyl)-7,8-dihydropterin <=> Dihydropteroate. 6-(Hydroxymethyl)-7,8-dihydropterin + 4-Aminobenzoate <=> Dihydropteroate + H2O (R03066, EC 2.5.1.15). Catalysed by 2-amino-4-hydroxy-6-hydroxymethyldihydropteridine diphosphokinase / dihydropteroate synthase: 105967515.
10. From the product of step 8: 6-Hydroxymethyl-7,8-dihydropterin diphosphate <=> Dihydropteroate. 6-Hydroxymethyl-7,8-dihydropterin diphosphate + 4-Aminobenzoate <=> Diphosphate + Dihydropteroate (R03067, EC 2.5.1.15). Catalysed by 2-amino-4-hydroxy-6-hydroxymethyldihydropteridine diphosphokinase / dihydropteroate synthase: 105967515.

The pathway described above: Metabolic pathways - Erythranthe guttata (spotted monkey flower)
KEGG pathway egt01100
